Biosynthesis of amino acids - Thiomicrolovo immobilis
KEGG pathway timm01230
Organism: Thiomicrolovo immobilis (Prokaryotes > Bacteria > Campylobacterota > Thiomicrolovo)
Derived from the reference map by orthology, which does not show that the pathway is active here.
Only part of this genome's gene assignments is listed here.
Class: Pathway map

## Valine/isoleucine biosynthesis, pyruvate => valine / 2-oxobutanoate => isoleucine (module M00019, complete in this genome)
1. Pyruvate => (S)-2-Acetolactate. (S)-2-Acetolactate + CO2 <=> 2 Pyruvate (R00226, EC 2.2.1.6). Catalysed by acetolactate synthase I/III small subunit: ilvN (WCX72_04915).
2. (S)-2-Acetolactate <=> 3-Hydroxy-3-methyl-2-oxobutanoic acid (R05071, EC 1.1.1.86). Catalysed by ketol-acid reductoisomerase: ilvC (WCX72_08405).
3. 3-Hydroxy-3-methyl-2-oxobutanoic acid => (R)-2,3-Dihydroxy-3-methylbutanoate. (R)-2,3-Dihydroxy-3-methylbutanoate + NADP+ <=> 3-Hydroxy-3-methyl-2-oxobutanoic acid + NADPH + H+ (R04440, EC 1.1.1.86). Catalysed by ketol-acid reductoisomerase: ilvC.
- Alternative to steps 2-3: (S)-2-Acetolactate => (R)-2,3-Dihydroxy-3-methylbutanoate. (R)-2,3-Dihydroxy-3-methylbutanoate + NADP+ <=> (S)-2-Acetolactate + NADPH + H+ (R04439, EC 1.1.1.86). Catalysed by ketol-acid reductoisomerase: ilvC.
4. (R)-2,3-Dihydroxy-3-methylbutanoate => 3-Methyl-2-oxobutanoic acid. (R)-2,3-Dihydroxy-3-methylbutanoate <=> 3-Methyl-2-oxobutanoic acid + H2O (R04441, EC 4.2.1.9). Catalysed by dihydroxy-acid dehydratase: ilvD (WCX72_12285).
5. 3-Methyl-2-oxobutanoic acid <=> L-Valine. Reaction R01214.
6. New starting compound: 2-Oxobutanoate => (S)-2-Aceto-2-hydroxybutanoate. Pyruvate + 2-Oxobutanoate <=> (S)-2-Aceto-2-hydroxybutanoate + CO2 (R08648, EC 2.2.1.6). Catalysed by acetolactate synthase I/III small subunit: ilvN.
7. (S)-2-Aceto-2-hydroxybutanoate <=> (R)-3-Hydroxy-3-methyl-2-oxopentanoate (R05069, EC 1.1.1.86). Catalysed by ketol-acid reductoisomerase: ilvC.
8. (R)-3-Hydroxy-3-methyl-2-oxopentanoate => (R)-2,3-Dihydroxy-3-methylpentanoate. (R)-2,3-Dihydroxy-3-methylpentanoate + NADP+ <=> (R)-3-Hydroxy-3-methyl-2-oxopentanoate + NADPH + H+ (R05068, EC 1.1.1.86). Catalysed by ketol-acid reductoisomerase: ilvC.
9. (R)-2,3-Dihydroxy-3-methylpentanoate => (S)-3-Methyl-2-oxopentanoic acid. (R)-2,3-Dihydroxy-3-methylpentanoate <=> (S)-3-Methyl-2-oxopentanoic acid + H2O (R05070, EC 4.2.1.9). Catalysed by dihydroxy-acid dehydratase: ilvD.
10. (S)-3-Methyl-2-oxopentanoic acid <=> L-Isoleucine. Reaction R02199.

## Lysine biosynthesis, succinyl-DAP pathway, aspartate => lysine (module M00016, complete in this genome)
1. L-Aspartate => 4-Phospho-L-aspartate. Reaction R00480.
2. 4-Phospho-L-aspartate => L-Aspartate 4-semialdehyde. L-Aspartate 4-semialdehyde + Orthophosphate + NADP+ <=> 4-Phospho-L-aspartate + NADPH + H+ (R02291, EC 1.2.1.11). Catalysed by aspartate-semialdehyde dehydrogenase: WCX72_11220.
3. L-Aspartate 4-semialdehyde => (2S,4S)-4-Hydroxy-2,3,4,5-tetrahydrodipicolinate. L-Aspartate 4-semialdehyde + Pyruvate <=> (2S,4S)-4-Hydroxy-2,3,4,5-tetrahydrodipicolinate + H2O (R10147, EC 4.3.3.7). Catalysed by 4-hydroxy-tetrahydrodipicolinate synthase: dapA (WCX72_04120).
4. (2S,4S)-4-Hydroxy-2,3,4,5-tetrahydrodipicolinate => 2,3,4,5-Tetrahydrodipicolinate. 2,3,4,5-Tetrahydrodipicolinate + NAD+ + H2O <=> (2S,4S)-4-Hydroxy-2,3,4,5-tetrahydrodipicolinate + NADH + H+ (R04198, EC 1.17.1.8). Catalysed by 4-hydroxy-tetrahydrodipicolinate reductase: dapB (WCX72_11810). Alternatively: 2,3,4,5-Tetrahydrodipicolinate + NADP+ + H2O <=> (2S,4S)-4-Hydroxy-2,3,4,5-tetrahydrodipicolinate + NADPH + H+ (R04199, EC 1.17.1.8). Catalysed by 4-hydroxy-tetrahydrodipicolinate reductase: dapB.
5. 2,3,4,5-Tetrahydrodipicolinate => N-Succinyl-2-L-amino-6-oxoheptanedioate. Reaction R04365.
6. N-Succinyl-2-L-amino-6-oxoheptanedioate => N-Succinyl-LL-2,6-diaminoheptanedioate. Reaction R04475.
7. N-Succinyl-LL-2,6-diaminoheptanedioate => LL-2,6-Diaminoheptanedioate. N-Succinyl-LL-2,6-diaminoheptanedioate + H2O <=> Succinate + LL-2,6-Diaminoheptanedioate (R02734, EC 3.5.1.18). Catalysed by succinyl-diaminopimelate desuccinylase: dapE (WCX72_03775).
8. LL-2,6-Diaminoheptanedioate <=> meso-2,6-Diaminoheptanedioate (R02735, EC 5.1.1.7). Catalysed by diaminopimelate epimerase: dapF (WCX72_01145).
9. meso-2,6-Diaminoheptanedioate => L-Lysine. meso-2,6-Diaminoheptanedioate <=> L-Lysine + CO2 (R00451, EC 4.1.1.20). Catalysed by diaminopimelate decarboxylase: lysA (WCX72_11035).

## Histidine biosynthesis, PRPP => histidine (module M00026, complete in this genome)
1. 5-Phospho-alpha-D-ribose 1-diphosphate => 1-(5-Phospho-D-ribosyl)-ATP. 1-(5-Phospho-D-ribosyl)-ATP + Diphosphate <=> ATP + 5-Phospho-alpha-D-ribose 1-diphosphate (R01071, EC 2.4.2.17). Catalysed by ATP phosphoribosyltransferase: hisG (WCX72_04815); ATP phosphoribosyltransferase regulatory subunit: WCX72_01200.
2. 1-(5-Phospho-D-ribosyl)-ATP => Phosphoribosyl-AMP. 1-(5-Phospho-D-ribosyl)-ATP + H2O <=> Phosphoribosyl-AMP + Diphosphate (R04035, EC 3.6.1.31). Catalysed by phosphoribosyl-AMP cyclohydrolase / phosphoribosyl-ATP pyrophosphohydrolase: hisIE (WCX72_11795).
3. Phosphoribosyl-AMP => 5-(5-Phospho-D-ribosylaminoformimino)-1-(5-phosphoribosyl)-imidazole-4-carboxamide. Phosphoribosyl-AMP + H2O <=> 5-(5-Phospho-D-ribosylaminoformimino)-1-(5-phosphoribosyl)-imidazole-4-carboxamide (R04037, EC 3.5.4.19). Catalysed by phosphoribosyl-AMP cyclohydrolase / phosphoribosyl-ATP pyrophosphohydrolase: hisIE.
4. 5-(5-Phospho-D-ribosylaminoformimino)-1-(5-phosphoribosyl)-imidazole-4-carboxamide => N-(5'-Phospho-D-1'-ribulosylformimino)-5-amino-1-(5''-phospho-D-ribosyl)-4-imidazolecarboxamide. Reaction R04640.
5. N-(5'-Phospho-D-1'-ribulosylformimino)-5-amino-1-(5''-phospho-D-ribosyl)-4-imidazolecarboxamide => D-erythro-1-(Imidazol-4-yl)glycerol 3-phosphate. N-(5'-Phospho-D-1'-ribulosylformimino)-5-amino-1-(5''-phospho-D-ribosyl)-4-imidazolecarboxamide + L-Glutamine <=> D-erythro-1-(Imidazol-4-yl)glycerol 3-phosphate + 1-(5'-Phosphoribosyl)-5-amino-4-imidazolecarboxamide + L-Glutamate (R04558, EC 4.3.2.10). Catalysed by imidazole glycerol-phosphate synthase subunit HisH: hisH (WCX72_10340), hisH (WCX72_12350).
6. D-erythro-1-(Imidazol-4-yl)glycerol 3-phosphate => 3-(Imidazol-4-yl)-2-oxopropyl phosphate. Reaction R03457.
7. 3-(Imidazol-4-yl)-2-oxopropyl phosphate => L-Histidinol phosphate. L-Histidinol phosphate + 2-Oxoglutarate <=> 3-(Imidazol-4-yl)-2-oxopropyl phosphate + L-Glutamate (R03243, EC 2.6.1.9). Catalysed by histidinol-phosphate aminotransferase: hisC (WCX72_11020).
8. L-Histidinol phosphate => L-Histidinol. L-Histidinol phosphate + H2O <=> L-Histidinol + Orthophosphate (R03013, EC 3.1.3.15). Catalysed by histidinol-phosphatase (PHP family): WCX72_02100.
9. L-Histidinol => L-Histidinal. L-Histidinol + NAD+ <=> L-Histidinal + NADH + H+ (R03012, EC 1.1.1.23). Catalysed by histidinol dehydrogenase: hisD (WCX72_05035).
10. L-Histidinal => L-Histidine. L-Histidinal + H2O + NAD+ <=> L-Histidine + NADH + H+ (R01163, EC 1.1.1.23). Catalysed by histidinol dehydrogenase: hisD.

## Shikimate pathway, phosphoenolpyruvate + erythrose-4P => chorismate (module M00022, complete in this genome)
1. Phosphoenolpyruvate + D-Erythrose 4-phosphate => 2-Dehydro-3-deoxy-D-arabino-heptonate 7-phosphate. Reaction R01826.
2. 2-Dehydro-3-deoxy-D-arabino-heptonate 7-phosphate => 3-Dehydroquinate. 2-Dehydro-3-deoxy-D-arabino-heptonate 7-phosphate <=> 3-Dehydroquinate + Orthophosphate (R03083, EC 4.2.3.4). Catalysed by 3-dehydroquinate synthase: aroB (WCX72_05945).
3. 3-Dehydroquinate => 3-Dehydroshikimate. 3-Dehydroquinate <=> 3-Dehydroshikimate + H2O (R03084, EC 4.2.1.10). Catalysed by 3-dehydroquinate dehydratase II: aroQ (WCX72_04995).
4. 3-Dehydroshikimate => Shikimate. Reaction R02413.
5. Shikimate => Shikimate 3-phosphate. Reaction R02412.
6. Shikimate 3-phosphate => 5-O-(1-Carboxyvinyl)-3-phosphoshikimate. Phosphoenolpyruvate + Shikimate 3-phosphate <=> Orthophosphate + 5-O-(1-Carboxyvinyl)-3-phosphoshikimate (R03460, EC 2.5.1.19). Catalysed by 3-phosphoshikimate 1-carboxyvinyltransferase: aroA (WCX72_04560).
7. 5-O-(1-Carboxyvinyl)-3-phosphoshikimate => Chorismate. 5-O-(1-Carboxyvinyl)-3-phosphoshikimate <=> Chorismate + Orthophosphate (R01714, EC 4.2.3.5). Catalysed by chorismate synthase: aroC (WCX72_01100).

## Glycolysis, core module involving three-carbon compounds (module M00002, complete in this genome)
1. Glycerone phosphate <=> D-Glyceraldehyde 3-phosphate. Reaction R01015.
2. D-Glyceraldehyde 3-phosphate <=> 3-Phospho-D-glyceroyl phosphate. D-Glyceraldehyde 3-phosphate + Orthophosphate + NAD+ <=> 3-Phospho-D-glyceroyl phosphate + NADH + H+ (R01061, EC 1.2.1.12). Catalysed by glyceraldehyde 3-phosphate dehydrogenase (phosphorylating): gap (WCX72_10540).
3. 3-Phospho-D-glyceroyl phosphate <=> 3-Phospho-D-glycerate. Reaction R01512.
4. 3-Phospho-D-glycerate <=> 2-Phospho-D-glycerate. 2-Phospho-D-glycerate <=> 3-Phospho-D-glycerate (R01518, EC 5.4.2.12). Catalysed by 2,3-bisphosphoglycerate-independent phosphoglycerate mutase: gpmI (WCX72_02160).
5. 2-Phospho-D-glycerate <=> Phosphoenolpyruvate. 2-Phospho-D-glycerate <=> Phosphoenolpyruvate + H2O (R00658, EC 4.2.1.11). Catalysed by enolase 1/2/3: eno (WCX72_00865).
6. Phosphoenolpyruvate => Pyruvate. ATP + Pyruvate <=> ADP + Phosphoenolpyruvate (R00200, EC 2.7.1.40). Catalysed by pyruvate kinase: WCX72_08860.

## Pentose phosphate pathway, non-oxidative phase, fructose-6P => ribose-5P (module M00007, complete in this genome)
1. D-Fructose 6-phosphate + D-Glyceraldehyde 3-phosphate <=> D-Erythrose 4-phosphate + D-Xylulose 5-phosphate (R01067, EC 2.2.1.1). Catalysed by transketolase: tkt (WCX72_11905).
2. D-Erythrose 4-phosphate + D-Fructose 6-phosphate <=> Sedoheptulose 7-phosphate + D-Glyceraldehyde 3-phosphate. Reaction R08575.
3. Sedoheptulose 7-phosphate + D-Glyceraldehyde 3-phosphate <=> D-Ribose 5-phosphate + D-Xylulose 5-phosphate (R01641, EC 2.2.1.1). Catalysed by transketolase: tkt.
4. D-Xylulose 5-phosphate <=> D-Ribulose 5-phosphate. D-Ribulose 5-phosphate <=> D-Xylulose 5-phosphate (R01529, EC 5.1.3.1). Catalysed by ribulose-phosphate 3-epimerase: rpe (WCX72_02195).
5. D-Ribulose 5-phosphate <=> D-Ribose 5-phosphate. D-Ribose 5-phosphate <=> D-Ribulose 5-phosphate (R01056, EC 5.3.1.6). Catalysed by ribose 5-phosphate isomerase B: rpiB (WCX72_06110).

## Cysteine biosynthesis, serine => cysteine (module M00021, complete in this genome)
1. L-Serine => O-Acetyl-L-serine. L-Serine + Acetyl-CoA <=> O-Acetyl-L-serine + CoA (R00586, EC 2.3.1.30). Catalysed by serine O-acetyltransferase: cysE (WCX72_04950).
2. O-Acetyl-L-serine + Hydrogen sulfide => L-Cysteine. O-Acetyl-L-serine + Hydrogen sulfide <=> L-Cysteine + Acetate (R00897, EC 2.5.1.47). Catalysed by cysteine synthase: cysK (WCX72_02310), cysK (WCX72_12870).

## Methionine biosynthesis, aspartate => homoserine => methionine (module M00017, partly present)
1. L-Aspartate => 4-Phospho-L-aspartate. Reaction R00480.
2. 4-Phospho-L-aspartate => L-Aspartate 4-semialdehyde. Reaction R02291 (WCX72_11220), as in step 2 of module M00016.
3. L-Aspartate 4-semialdehyde => L-Homoserine. Reaction R01773 or R01775.
4. L-Homoserine => O-Succinyl-L-homoserine. Reaction R01777.
5. O-Succinyl-L-homoserine => L-Cystathionine. Reaction R03260.
6. From the product of step 3: L-Homoserine => O-Phospho-L-homoserine. ATP + L-Homoserine <=> ADP + O-Phospho-L-homoserine (R01771, EC 2.7.1.39). Catalysed by homoserine kinase: thrB (WCX72_09510).
7. O-Phospho-L-homoserine => L-Cystathionine. Reaction R13363.
8. L-Cystathionine => L-Homocysteine. L-Cystathionine + H2O <=> L-Homocysteine + Ammonia + Pyruvate (R01286, EC 4.4.1.13). Catalysed by cysteine-S-conjugate beta-lyase: WCX72_10825.
9. L-Homocysteine => L-Methionine. 5-Methyltetrahydrofolate + L-Homocysteine <=> Tetrahydrofolate + L-Methionine (R00946, EC 2.1.1.13). Catalysed by 5-methyltetrahydrofolate--homocysteine methyltransferase: metH (WCX72_00880). Alternatively: 5-Methyltetrahydropteroyltri-L-glutamate + L-Homocysteine <=> Tetrahydropteroyltri-L-glutamate + L-Methionine (R04405, EC 2.1.1.14). Catalysed by 5-methyltetrahydropteroyltriglutamate--homocysteine methyltransferase: metE (WCX72_06985).

## Serine biosynthesis, glycerate-3P => serine (module M00020, partly present)
1. 3-Phospho-D-glycerate <=> 3-Phosphonooxypyruvate. 3-Phospho-D-glycerate + NAD+ <=> 3-Phosphonooxypyruvate + NADH + H+ (R01513, EC 1.1.1.95). Catalysed by D-3-phosphoglycerate dehydrogenase / 2-oxoglutarate reductase: serA (WCX72_04575).
2. 3-Phosphonooxypyruvate <=> O-Phospho-L-serine. Reaction R04173.
3. O-Phospho-L-serine => L-Serine. O-Phospho-L-serine + H2O <=> L-Serine + Orthophosphate (R00582, EC 3.1.3.3). Catalysed by phosphoserine phosphatase: serB (WCX72_03090).

## Arginine biosynthesis, ornithine => arginine (module M00844, partly present)
1. Carbamoyl phosphate + L-Ornithine => L-Citrulline. Carbamoyl phosphate + L-Ornithine <=> Orthophosphate + L-Citrulline (R01398, EC 2.1.3.3). Catalysed by ornithine carbamoyltransferase: argF (WCX72_02965).
2. L-Citrulline + L-Aspartate => N-(L-Arginino)succinate. Reaction R01954.
3. N-(L-Arginino)succinate => L-Arginine + Fumarate. N-(L-Arginino)succinate <=> Fumarate + L-Arginine (R01086, EC 4.3.2.1). Catalysed by argininosuccinate lyase: argH (WCX72_04535).

## Further reactions
- N-Acetyl-L-glutamate => N-Acetyl-L-glutamate 5-phosphate. ATP + N-Acetyl-L-glutamate <=> ADP + N-Acetyl-L-glutamate 5-phosphate (R02649, EC 2.7.2.8). Catalysed by acetylglutamate kinase: argB (WCX72_07095).
- N-Acetyl-L-glutamate 5-phosphate => N-Acetyl-L-glutamate 5-semialdehyde. N-Acetyl-L-glutamate 5-semialdehyde + Orthophosphate + NADP+ <=> N-Acetyl-L-glutamate 5-phosphate + NADPH + H+ (R03443, EC 1.2.1.38). Catalysed by N-acetyl-gamma-glutamyl-phosphate reductase: argC (WCX72_10855).
- L-Threonine => 2-Oxobutanoate. L-Threonine <=> 2-Oxobutanoate + Ammonia (R00996, EC 4.3.1.19). Catalysed by threonine dehydratase: ilvA (WCX72_04900).
- L-Methionine => S-Adenosyl-L-methionine. Orthophosphate + Diphosphate + S-Adenosyl-L-methionine <=> ATP + L-Methionine + H2O (R00177, EC 2.5.1.6). Catalysed by S-adenosylmethionine synthetase: metK (WCX72_03035).
- Indoleglycerol phosphate => L-Tryptophan. L-Serine + Indoleglycerol phosphate <=> L-Tryptophan + D-Glyceraldehyde 3-phosphate + H2O (R02722, EC 4.2.1.20). Catalysed by tryptophan synthase alpha chain: trpA (WCX72_10765).
- O-Phospho-L-homoserine => L-Threonine. O-Phospho-L-homoserine + H2O <=> L-Threonine + Orthophosphate (R01466, EC 4.2.3.1). Catalysed by threonine synthase: thrC (WCX72_07065).
- D-Fructose 1,6-bisphosphate <=> D-Glyceraldehyde 3-phosphate. D-Fructose 1,6-bisphosphate <=> Glycerone phosphate + D-Glyceraldehyde 3-phosphate (R01068, EC 4.1.2.13). Catalysed by fructose-bisphosphate aldolase, class II: fbaA (WCX72_07175).
- L-Glutamate => L-Glutamyl 5-phosphate. ATP + L-Glutamate <=> ADP + L-Glutamyl 5-phosphate (R00239, EC 2.7.2.11). Catalysed by glutamate 5-kinase: proB (WCX72_00120), proB (WCX72_02130), proB (WCX72_03815).
- D-erythro-3-Methylmalate => 2-Oxobutanoate. 2-Oxobutanoate + CO2 + NADH + H+ <=> D-erythro-3-Methylmalate + NAD+ (R00994, EC 1.1.1.85). Catalysed by 3-isopropylmalate dehydrogenase: leuB (WCX72_06180).
- Chorismate <=> Prephenate (R01715, EC 5.4.99.5). Catalysed by chorismate mutase / prephenate dehydratase: pheA (WCX72_11025).
- Prephenate => Phenylpyruvate. Prephenate <=> Phenylpyruvate + H2O + CO2 (R01373, EC 4.2.1.51). Catalysed by chorismate mutase / prephenate dehydratase: pheA.
- Phenylpyruvate => L-Phenylalanine. L-Phenylalanine + 2-Oxoglutarate <=> Phenylpyruvate + L-Glutamate (R00694, EC 2.6.1.1, 2.6.1.9). Catalysed by aspartate aminotransferase: WCX72_04940; histidinol-phosphate aminotransferase: hisC.
- 3-(4-Hydroxyphenyl)pyruvate => L-Tyrosine. L-Tyrosine + 2-Oxoglutarate <=> 3-(4-Hydroxyphenyl)pyruvate + L-Glutamate (R00734, EC 2.6.1.1, 2.6.1.9). Catalysed by aspartate aminotransferase: WCX72_04940; histidinol-phosphate aminotransferase: hisC.
- Citrate <=> Isocitrate (R01324, EC 4.2.1.3). Catalysed by aconitate hydratase 2 / 2-methylisocitrate dehydratase: acnB (WCX72_05175).
- L-Arogenate => L-Phenylalanine. L-Arogenate <=> L-Phenylalanine + H2O + CO2 (R00691, EC 4.2.1.51). Catalysed by chorismate mutase / prephenate dehydratase: pheA.
- 3-Methyl-2-oxobutanoic acid => alpha-Isopropylmalate. alpha-Isopropylmalate + CoA <=> Acetyl-CoA + 3-Methyl-2-oxobutanoic acid + H2O (R01213, EC 2.3.3.13). Catalysed by 2-isopropylmalate synthase: leuA (WCX72_02085).
- (2R,3S)-3-Isopropylmalate => 4-Methyl-2-oxopentanoate. (2R,3S)-3-Isopropylmalate + NAD+ <=> 4-Methyl-2-oxopentanoate + CO2 + NADH + H+ (R10052, EC 1.1.1.85). Catalysed by 3-isopropylmalate dehydrogenase: leuB.
- L-Aspartate <=> Oxaloacetate. L-Aspartate + 2-Oxoglutarate <=> Oxaloacetate + L-Glutamate (R00355, EC 2.6.1.1). Catalysed by aspartate aminotransferase: WCX72_04940.
- L-Aspartate => L-Asparagine. ATP + L-Aspartate + L-Glutamine + H2O <=> AMP + Diphosphate + L-Asparagine + L-Glutamate (R00578, EC 6.3.5.4). Catalysed by asparagine synthase (glutamine-hydrolysing): asnB (WCX72_12390).
- L-Glutamate => L-Glutamine. ATP + L-Glutamate + Ammonia <=> ADP + Orthophosphate + L-Glutamine (R00253, EC 6.3.1.2). Catalysed by glutamine synthetase: glnA (WCX72_02095).
- L-Glutamine => L-Glutamate. 2 L-Glutamate + NADP+ <=> L-Glutamine + 2-Oxoglutarate + NADPH + H+ (R00114, EC 1.4.1.13). Catalysed by glutamate synthase (NADPH) large chain: gltB (WCX72_05420).
- Glycine <=> L-Serine. 5,10-Methylenetetrahydrofolate + Glycine + H2O <=> Tetrahydrofolate + L-Serine (R00945, EC 2.1.2.1). Catalysed by glycine hydroxymethyltransferase: WCX72_06780.
- L-Serine => Pyruvate. L-Serine <=> Pyruvate + Ammonia (R00220, EC 4.3.1.19). Catalysed by threonine dehydratase: ilvA.
- O-Phospho-L-serine => L-Cysteine. O-Phospho-L-serine + Hydrogen sulfide <=> L-Cysteine + Orthophosphate (R07274, EC 2.5.1.47). Catalysed by cysteine synthase: cysK.
- L-Histidinol => L-Histidine. L-Histidinol + 2 NAD+ + H2O <=> L-Histidine + 2 NADH + 2 H+ (R01158, EC 1.1.1.23). Catalysed by histidinol dehydrogenase: hisD.

## Modules complete in this genome
- Valine/isoleucine biosynthesis, pyruvate => valine / 2-oxobutanoate => isoleucine (M00019)
- Cysteine biosynthesis, serine => cysteine (M00021)
- Shikimate pathway, phosphoenolpyruvate + erythrose-4P => chorismate (M00022)
- Tryptophan biosynthesis, chorismate => tryptophan (M00023)
- Histidine biosynthesis, PRPP => histidine (M00026)
- Ornithine biosynthesis, glutamate => ornithine (M00028)
- Citrate cycle, first carbon oxidation, oxaloacetate => 2-oxoglutarate (M00010)
- Glycolysis, core module involving three-carbon compounds (M00002)
- Pentose phosphate pathway, non-oxidative phase, fructose-6P => ribose-5P (M00007)
- Lysine biosynthesis, succinyl-DAP pathway, aspartate => lysine (M00016)
- Isoleucine biosynthesis, threonine => 2-oxobutanoate => isoleucine (M00570)
- Leucine biosynthesis, 2-oxoisovalerate => 2-oxoisocaproate (M00432)
